One subsystem of SvH1_transposed_filled_constrained (YahyaFarooqi/AntiGEM), a genome-scale metabolic model of Bacillus subtilis subsp. subtilis str. 168: 14 reactions and 13 genes.
The model file names no subsystems; reactions are grouped by the subsystem or pathway that their identifiers have in BiGG, VMH, KEGG or MetaCyc, so a group may be only a fragment of its pathway.

reaction | equation | compartment | EC | gene rule | PMID
Acyl CoA dehydrogenase  isobutyryl CoA | 2 2-Methylprop-2-enoyl-CoA + 2 H2O -> 2 Isobutyryl-CoA + O2 | cytosol | 1.3.99.2 | ydbM or ldeJ or fadE | -
Acetolactate synthase | H+ + 2 Pyruvate -> (S)-2-Acetolactate + CO2 | cytosol | 2.2.1.6 | (ilvB and ilvH) or alsS | -
Ketol-acid reductoisomerase (2,3-dihydroxy-3-methylbutanoate) | (S)-2-Acetolactate + H+ + NADPH -> (R)-2,3-Dihydroxy-3-methylbutanoate + NADP+ | cytosol | 1.1.1.86, 1.1.1.383 | ilvC | -
Dihydroxy-acid dehydratase (2,3-dihydroxy-3-methylbutanoate) | (R)-2,3-Dihydroxy-3-methylbutanoate -> 3-Methyl-2-oxobutanoate + H2O | cytosol | 4.2.1.9 | ilvD | -
2-isopropylmalate synthase | 3-Methyl-2-oxobutanoate + Acetyl-CoA + H2O -> 3-Carboxy-3-hydroxy-4-methylpentanoate + CoA + H+ | cytosol | 2.3.3.13 | leuA | -
2-isopropylmalate hydratase | 3-Carboxy-3-hydroxy-4-methylpentanoate -> 2-Isopropylmaleate + H2O | cytosol | 4.2.1.33 | leuC and leuD | -
3-isopropylmalate dehydratase | 2-Isopropylmaleate + H2O -> 3-Carboxy-2-hydroxy-4-methylpentanoate | cytosol | 4.2.1.33 | leuC and leuD | -
3-isopropylmalate dehydrogenase | 3-Carboxy-2-hydroxy-4-methylpentanoate + NAD+ -> 3-Carboxy-4-methyl-2-oxopentanoate + H+ + NADH | cytosol | 1.1.1.85 | leuB | -
2-Oxo-4-methyl-3-carboxypentanoate decarboxylation | 3-Carboxy-4-methyl-2-oxopentanoate + H+ -> 4-Methyl-2-oxopentanoate + CO2 | cytosol | 1.1.1.85 | - | -
L leucine dehydrogenase | 4-Methyl-2-oxopentanoate + H+ + NADH + Ammonium -> H2O + L-Leucine + NAD+ | cytosol | 1.4.1.9 | bcd | -
Valine dehydrogenase | 3-Methyl-2-oxobutanoate + H+ + NADH + Ammonium -> H2O + NAD+ + L-Valine | cytosol | 1.4.1.23, 1.4.1.9 | bcd | -
2-aceto-2-hydroxybutanoate synthase | 2-Oxobutanoate + H+ + Pyruvate -> (S)-2-Aceto-2-hydroxybutanoate + CO2 | cytosol | 2.2.1.6 | alsS or (ilvB and ilvH) | -
Ketol-acid reductoisomerase (2-Acetolactate) | (S)-2-Aceto-2-hydroxybutanoate + H+ + NADPH -> (R)-2,3-Dihydroxy-3-methylpentanoate + NADP+ | cytosol | 1.1.1.86 | ilvC | -
Dihydroxy-acid dehydratase (2,3-dihydroxy-3-methylpentanoate) | (R)-2,3-Dihydroxy-3-methylpentanoate -> (S)-3-Methyl-2-oxopentanoate + H2O | cytosol | 4.2.1.9 | ilvD | -

Subsystem: Valine, leucine, and isoleucine metabolism